# Biosynthesis of cofactors - Pseudomonas versuta (part 1 of 2)
KEGG pathway ppsy01240
Organism: Pseudomonas versuta (Prokaryotes > Bacteria > other Gammaproteobacteria > Pseudomonas)
Projected from a reference pathway through KEGG orthologs, so not all of it need apply to this organism.
Class: Pathway map

Heme biosynthesis, plants and bacteria, glutamate => heme (module M00121, complete in this genome)
1) L-Glutamate => L-Glutamyl-tRNA(Glu). tRNA(Glu) + L-Glutamate + ATP <=> L-Glutamyl-tRNA(Glu) + Diphosphate + AMP (R05578, EC 6.1.1.17). Catalysed by glutamyl-tRNA synthetase: AOC04_05260.
2) L-Glutamyl-tRNA(Glu) => (S)-4-Amino-5-oxopentanoate. L-Glutamyl-tRNA(Glu) + NADPH + H+ <=> (S)-4-Amino-5-oxopentanoate + tRNA(Glu) + NADP+ (R04109, EC 1.2.1.70). Catalysed by glutamyl-tRNA reductase: AOC04_16355.
3) (S)-4-Amino-5-oxopentanoate => 5-Aminolevulinate. 5-Aminolevulinate <=> (S)-4-Amino-5-oxopentanoate (R02272, EC 5.4.3.8). Catalysed by glutamate-1-semialdehyde 2,1-aminomutase: AOC04_00055, AOC04_10415.
4) 5-Aminolevulinate => Porphobilinogen. 2 5-Aminolevulinate <=> Porphobilinogen + 2 H2O (R00036, EC 4.2.1.24). Catalysed by porphobilinogen synthase: AOC04_09165.
5) Porphobilinogen => Hydroxymethylbilane. 4 Porphobilinogen + H2O <=> Hydroxymethylbilane + 4 Ammonia (R00084, EC 2.5.1.61). Catalysed by hydroxymethylbilane synthase: AOC04_19610.
6) Hydroxymethylbilane => Uroporphyrinogen III. Hydroxymethylbilane <=> Uroporphyrinogen III + H2O (R03165, EC 4.2.1.75). Catalysed by uroporphyrinogen-III synthase: AOC04_19605.
7) Uroporphyrinogen III => Coproporphyrinogen III. Uroporphyrinogen III <=> Coproporphyrinogen III + 4 CO2 (R03197, EC 4.1.1.37). Catalysed by uroporphyrinogen decarboxylase: hemE (AOC04_18620).
8) Coproporphyrinogen III => Protoporphyrinogen IX. Coproporphyrinogen III + Oxygen <=> Protoporphyrinogen IX + 2 CO2 + 2 H2O (R03220, EC 1.3.3.3). Catalysed by coproporphyrinogen III oxidase: AOC04_20330. Alternatively: Coproporphyrinogen III + 2 S-Adenosyl-L-methionine <=> Protoporphyrinogen IX + 2 CO2 + 2 L-Methionine + 2 5'-Deoxyadenosine (R06895, EC 1.3.98.3). Catalysed by oxygen-independent coproporphyrinogen III oxidase: AOC04_05035.
9) Protoporphyrinogen IX => Protoporphyrin. Protoporphyrinogen IX + 3 Acceptor <=> Protoporphyrin + 3 Reduced acceptor (R12605, EC 1.3.99.-). Catalysed by protoporphyrinogen IX oxidase: AOC04_22515.
10) Protoporphyrin => Heme. Protoporphyrin + Fe2+ <=> Heme + 2 H+ (R00310, EC 4.98.1.1). Catalysed by protoporphyrin/coproporphyrin ferrochelatase: AOC04_16265.

Cobalamin biosynthesis, cobyrinate a,c-diamide => cobalamin (module M00122, complete in this genome)
1) Cob(II)yrinate a,c diamide => Adenosyl cobyrinate a,c diamide. 2 ATP + 2 Cob(II)yrinate a,c diamide + [Reduced NADPH---hemoprotein reductase] <=> 2 Triphosphate + 2 Adenosyl cobyrinate a,c diamide + [Oxidized NADPH---hemoprotein reductase] (R12184, EC 2.5.1.17). Catalysed by cob(I)alamin adenosyltransferase: AOC04_13985; cob(I)alamin adenosyltransferase: AOC04_02655.
2) Adenosyl cobyrinate a,c diamide => Adenosyl cobyrinate hexaamide. Adenosyl cobyrinate a,c diamide + 4 L-Glutamine + 4 ATP + 4 H2O <=> Adenosyl cobyrinate hexaamide + 4 L-Glutamate + 4 Orthophosphate + 4 ADP (R05225, EC 6.3.5.10). Catalysed by adenosylcobyric acid synthase: AOC04_02680.
3) Adenosyl cobyrinate hexaamide => Adenosyl cobinamide. ATP + Adenosyl cobyrinate hexaamide + (R)-1-Aminopropan-2-ol <=> ADP + Orthophosphate + Adenosyl cobinamide (R07302, EC 6.3.1.10). Catalysed by cobalamin biosynthesis protein CobC: AOC04_02675; adenosylcobinamide-phosphate synthase: AOC04_02670.
4) Adenosyl cobinamide => Adenosyl cobinamide phosphate. Adenosyl cobinamide + ATP <=> Adenosyl cobinamide phosphate + ADP (R05221, EC 2.7.1.156). Catalysed by adenosylcobinamide kinase / adenosylcobinamide-phosphate guanylyltransferase: AOC04_02685. Alternatively: Adenosyl cobinamide + GTP <=> Adenosyl cobinamide phosphate + GDP (R06558, EC 2.7.1.156). Catalysed by adenosylcobinamide kinase / adenosylcobinamide-phosphate guanylyltransferase: AOC04_02685.
  Alternative to steps 3-4: Adenosyl cobyrinate hexaamide => Adenosyl cobinamide phosphate. Adenosyl cobyrinate hexaamide + D-1-Aminopropan-2-ol O-phosphate + ATP <=> Adenosyl cobinamide phosphate + ADP + Orthophosphate (R06529, EC 6.3.1.10). Catalysed by cobalamin biosynthesis protein CobC: AOC04_02675; adenosylcobinamide-phosphate synthase: AOC04_02670.
5) Adenosyl cobinamide phosphate => Adenosine-GDP-cobinamide. Adenosyl cobinamide phosphate + GTP <=> Adenosine-GDP-cobinamide + Diphosphate (R05222, EC 2.7.7.62). Catalysed by adenosylcobinamide kinase / adenosylcobinamide-phosphate guanylyltransferase: AOC04_02685.
6) New starting compound: Dimethylbenzimidazole => N1-(5-Phospho-alpha-D-ribosyl)-5,6-dimethylbenzimidazole. Nicotinate D-ribonucleotide + Dimethylbenzimidazole <=> Nicotinate + N1-(5-Phospho-alpha-D-ribosyl)-5,6-dimethylbenzimidazole + H+ (R04148, EC 2.4.2.21). Catalysed by nicotinate-nucleotide--dimethylbenzimidazole phosphoribosyltransferase: AOC04_02690.
7) N1-(5-Phospho-alpha-D-ribosyl)-5,6-dimethylbenzimidazole => alpha-Ribazole. N1-(5-Phospho-alpha-D-ribosyl)-5,6-dimethylbenzimidazole + H2O <=> alpha-Ribazole + Orthophosphate (R04594, EC 3.1.3.73). Catalysed by alpha-ribazole phosphatase: AOC04_02695.
8) Adenosine-GDP-cobinamide + alpha-Ribazole => Cobamide coenzyme. Cobamide coenzyme + GMP <=> Adenosine-GDP-cobinamide + alpha-Ribazole (R05223, EC 2.7.8.26). Catalysed by adenosylcobinamide-GDP ribazoletransferase: AOC04_02700.

Pimeloyl-ACP biosynthesis, BioC-BioH pathway, malonyl-ACP => pimeloyl-ACP (module M00572, complete in this genome)
1) Malonyl-[acyl-carrier protein] => Malonyl-[acp] methyl ester. S-Adenosyl-L-methionine + Malonyl-[acyl-carrier protein] <=> S-Adenosyl-L-homocysteine + Malonyl-[acp] methyl ester (R09543, EC 2.1.1.197). Catalysed by malonyl-CoA O-methyltransferase: AOC04_22210.
2) Malonyl-[acp] methyl ester => 3-Ketoglutaryl-[acp] methyl ester. Malonyl-[acp] methyl ester + Malonyl-[acyl-carrier protein] <=> 3-Ketoglutaryl-[acp] methyl ester + CO2 + Acyl-carrier protein (R10115, EC 2.3.1.179, 2.3.1.41). Catalysed by 3-oxoacyl-[acyl-carrier-protein] synthase I: AOC04_13245, AOC04_18520; 3-oxoacyl-[acyl-carrier-protein] synthase II: AOC04_03145, AOC04_18535.
3) 3-Ketoglutaryl-[acp] methyl ester => 3-Hydroxyglutaryl-[acp] methyl ester. 3-Ketoglutaryl-[acp] methyl ester + NADPH + H+ <=> 3-Hydroxyglutaryl-[acp] methyl ester + NADP+ (R10116, EC 1.1.1.100). Catalysed by 3-oxoacyl-[acyl-carrier protein] reductase: fabG (AOC04_02295), fabG (AOC04_03135), AOC04_07580, AOC04_07725, AOC04_11295, AOC04_12475, fabG (AOC04_17485), fabG (AOC04_18530), AOC04_20365.
4) 3-Hydroxyglutaryl-[acp] methyl ester => Enoylglutaryl-[acp] methyl ester. 3-Hydroxyglutaryl-[acp] methyl ester <=> Enoylglutaryl-[acp] methyl ester + H2O (R10117, EC 4.2.1.59). Catalysed by 3-hydroxyacyl-[acyl-carrier-protein] dehydratase: AOC04_15100.
5) Enoylglutaryl-[acp] methyl ester => Glutaryl-[acp] methyl ester. Enoylglutaryl-[acp] methyl ester + NADPH + H+ <=> Glutaryl-[acp] methyl ester + NADP+ (R10118, EC 1.3.1.10). Catalysed by enoyl-[acyl-carrier protein] reductase I: AOC04_13685.
6) Glutaryl-[acp] methyl ester => 3-Ketopimeloyl-[acp] methyl ester. Glutaryl-[acp] methyl ester + Malonyl-[acyl-carrier protein] <=> 3-Ketopimeloyl-[acp] methyl ester + CO2 + Acyl-carrier protein (R10119, EC 2.3.1.179, 2.3.1.41). Catalysed by 3-oxoacyl-[acyl-carrier-protein] synthase I: AOC04_13245, AOC04_18520; 3-oxoacyl-[acyl-carrier-protein] synthase II: AOC04_03145, AOC04_18535.
7) 3-Ketopimeloyl-[acp] methyl ester => 3-Hydroxypimeloyl-[acp] methyl ester. 3-Ketopimeloyl-[acp] methyl ester + NADPH + H+ <=> 3-Hydroxypimeloyl-[acp] methyl ester + NADP+ (R10120, EC 1.1.1.100). Catalysed by 3-oxoacyl-[acyl-carrier protein] reductase: fabG, AOC04_07580, AOC04_07725, AOC04_11295, AOC04_12475, AOC04_20365.
8) 3-Hydroxypimeloyl-[acp] methyl ester => Enoylpimeloyl-[acp] methyl ester. 3-Hydroxypimeloyl-[acp] methyl ester <=> Enoylpimeloyl-[acp] methyl ester + H2O (R10121, EC 4.2.1.59). Catalysed by 3-hydroxyacyl-[acyl-carrier-protein] dehydratase: AOC04_15100.
9) Enoylpimeloyl-[acp] methyl ester => Pimeloyl-[acyl-carrier protein] methyl ester. Enoylpimeloyl-[acp] methyl ester + NADPH + H+ <=> Pimeloyl-[acyl-carrier protein] methyl ester + NADP+ (R10122, EC 1.3.1.10). Catalysed by enoyl-[acyl-carrier protein] reductase I: AOC04_13685.
10) Pimeloyl-[acyl-carrier protein] methyl ester => Pimeloyl-[acyl-carrier protein]. Pimeloyl-[acyl-carrier protein] methyl ester + H2O <=> Pimeloyl-[acyl-carrier protein] + Methanol (R09725, EC 3.1.1.85). Catalysed by pimeloyl-[acyl-carrier protein] methyl ester esterase: AOC04_22205.

Riboflavin biosynthesis, plants and bacteria, GTP => riboflavin/FMN/FAD (module M00125, complete in this genome)
1) GTP => 2,5-Diamino-6-(5-phospho-D-ribosylamino)pyrimidin-4(3H)-one. GTP + 4 H2O <=> Formate + 2,5-Diamino-6-(5-phospho-D-ribosylamino)pyrimidin-4(3H)-one + 2 Orthophosphate (R00425, EC 3.5.4.25). Catalysed by GTP cyclohydrolase II: AOC04_22915; 3,4-dihydroxy 2-butanone 4-phosphate synthase / GTP cyclohydrolase II: AOC04_22895.
2) 2,5-Diamino-6-(5-phospho-D-ribosylamino)pyrimidin-4(3H)-one => 5-Amino-6-(5'-phosphoribosylamino)uracil. 2,5-Diamino-6-(5-phospho-D-ribosylamino)pyrimidin-4(3H)-one + H2O <=> 5-Amino-6-(5'-phosphoribosylamino)uracil + Ammonia (R03459, EC 3.5.4.26). Catalysed by diaminohydroxyphosphoribosylaminopyrimidine deaminase / 5-amino-6-(5-phosphoribosylamino)uracil reductase: AOC04_22885.
3) 5-Amino-6-(5'-phosphoribosylamino)uracil => 5-Amino-6-(5'-phospho-D-ribitylamino)uracil. 5-Amino-6-(5'-phospho-D-ribitylamino)uracil + NADP+ <=> 5-Amino-6-(5'-phosphoribosylamino)uracil + NADPH + H+ (R03458, EC 1.1.1.193). Catalysed by diaminohydroxyphosphoribosylaminopyrimidine deaminase / 5-amino-6-(5-phosphoribosylamino)uracil reductase: AOC04_22885.
4) 5-Amino-6-(5'-phospho-D-ribitylamino)uracil => 5-Amino-6-(1-D-ribitylamino)uracil. 5-Amino-6-(5'-phospho-D-ribitylamino)uracil + H2O <=> 5-Amino-6-(1-D-ribitylamino)uracil + Orthophosphate (R07280, EC 3.1.3.104). Catalysed by FMN hydrolase / 5-amino-6-(5-phospho-D-ribitylamino)uracil phosphatase: AOC04_20500.
5) New starting compound: D-Ribulose 5-phosphate => L-3,4-Dihydroxybutan-2-one 4-phosphate. D-Ribulose 5-phosphate <=> L-3,4-Dihydroxybutan-2-one 4-phosphate + Formate (R07281, EC 4.1.99.12). Catalysed by 3,4-dihydroxy 2-butanone 4-phosphate synthase / GTP cyclohydrolase II: AOC04_22895.
6) 5-Amino-6-(1-D-ribitylamino)uracil + L-3,4-Dihydroxybutan-2-one 4-phosphate => 6,7-Dimethyl-8-(D-ribityl)lumazine. 5-Amino-6-(1-D-ribitylamino)uracil + L-3,4-Dihydroxybutan-2-one 4-phosphate <=> 6,7-Dimethyl-8-(D-ribityl)lumazine + 2 H2O + Orthophosphate (R04457, EC 2.5.1.78). Catalysed by 6,7-dimethyl-8-ribityllumazine synthase: AOC04_14440, ribH (AOC04_22900).
7) 6,7-Dimethyl-8-(D-ribityl)lumazine => Riboflavin. 2 6,7-Dimethyl-8-(D-ribityl)lumazine <=> Riboflavin + 5-Amino-6-(1-D-ribitylamino)uracil (R00066, EC 2.5.1.9). Catalysed by riboflavin synthase: AOC04_22890.
8) Riboflavin => FMN. ATP + Riboflavin <=> ADP + FMN (R00549, EC 2.7.1.26). Catalysed by riboflavin kinase / FMN adenylyltransferase: AOC04_00425.
9) FMN => FAD. ATP + FMN <=> Diphosphate + FAD (R00161, EC 2.7.7.2). Catalysed by riboflavin kinase / FMN adenylyltransferase: AOC04_00425.

Ubiquinone biosynthesis, prokaryotes, chorismate (+ polyprenyl-PP) => ubiquinol (module M00117, complete in this genome)
1) Chorismate <=> 4-Hydroxybenzoate. 4-Hydroxybenzoate + Pyruvate <=> Chorismate (R01302, EC 4.1.3.40). Catalysed by chorismate lyase: AOC04_20780.
2) 4-Hydroxybenzoate + all-trans-Polyprenyl diphosphate => 4-Hydroxy-3-polyprenylbenzoate. all-trans-Polyprenyl diphosphate + 4-Hydroxybenzoate <=> 4-Hydroxy-3-polyprenylbenzoate + Diphosphate (R05000, EC 2.5.1.39). Catalysed by 4-hydroxybenzoate polyprenyltransferase: ubiA (AOC04_20785).
3) 4-Hydroxy-3-polyprenylbenzoate => 2-Polyprenylphenol. 2-Polyprenylphenol + CO2 <=> 4-Hydroxy-3-polyprenylbenzoate (R04985, EC 4.1.1.98). Catalysed by 4-hydroxy-3-polyprenylbenzoate decarboxylase: AOC04_19480; flavin prenyltransferase: AOC04_23065.
4) 2-Polyprenylphenol => 2-Polyprenyl-6-hydroxyphenol. 2-Polyprenylphenol + NADPH + H+ + Oxygen <=> 2-Polyprenyl-6-hydroxyphenol + NADP+ + H2O (R08768, EC 1.14.13.240). Catalysed by 2-polyprenylphenol 6-hydroxylase: AOC04_19390.
5) 2-Polyprenyl-6-hydroxyphenol => 2-Polyprenyl-6-methoxyphenol. 2-Polyprenyl-6-hydroxyphenol + S-Adenosyl-L-methionine <=> 2-Polyprenyl-6-methoxyphenol + S-Adenosyl-L-homocysteine (R08769, EC 2.1.1.222). Catalysed by 2-polyprenyl-6-hydroxyphenyl methylase / 3-demethylubiquinone-9 3-methyltransferase: AOC04_04810.
6) 2-Polyprenyl-6-methoxyphenol => 2-Methoxy-6-all-trans-polyprenyl-1,4-benzoquinol. 2-Polyprenyl-6-methoxyphenol + Oxygen <=> 2-Methoxy-6-all-trans-polyprenyl-1,4-benzoquinol + H2O (R12658, EC 1.14.13.-). Catalysed by 2-octaprenyl-6-methoxyphenol hydroxylase: AOC04_19395.
7) 2-Methoxy-6-all-trans-polyprenyl-1,4-benzoquinol => 5-Methoxy-2-methyl-3-(all-trans-polyprenyl)benzene-1,4-diol. S-Adenosyl-L-methionine + 2-Methoxy-6-all-trans-polyprenyl-1,4-benzoquinol <=> S-Adenosyl-L-homocysteine + 5-Methoxy-2-methyl-3-(all-trans-polyprenyl)benzene-1,4-diol (R09737, EC 2.1.1.201). Catalysed by demethylmenaquinone methyltransferase / 2-methoxy-6-polyprenyl-1,4-benzoquinol methylase: ubiE (AOC04_18740).
8) 5-Methoxy-2-methyl-3-(all-trans-polyprenyl)benzene-1,4-diol => 3-Demethylubiquinol. 5-Methoxy-2-methyl-3-(all-trans-polyprenyl)benzene-1,4-diol + Reduced acceptor + Oxygen <=> 3-Demethylubiquinol + Acceptor + H2O (R12067, EC 1.14.99.60). Catalysed by 3-demethoxyubiquinol 3-hydroxylase: AOC04_22490.
9) 3-Demethylubiquinol => Ubiquinol. S-Adenosyl-L-methionine + 3-Demethylubiquinol <=> S-Adenosyl-L-homocysteine + Ubiquinol (R12657, EC 2.1.1.64). Catalysed by 2-polyprenyl-6-hydroxyphenyl methylase / 3-demethylubiquinone-9 3-methyltransferase: AOC04_04810.

Siroheme biosynthesis, glutamyl-tRNA => siroheme (module M00846, complete in this genome)
1) L-Glutamyl-tRNA(Glu) => (S)-4-Amino-5-oxopentanoate. Reaction R04109 (AOC04_16355), as in step 2 of module M00121.
2) (S)-4-Amino-5-oxopentanoate => 5-Aminolevulinate. Reaction R02272 (AOC04_00055, AOC04_10415), as in step 3 of module M00121.
3) 5-Aminolevulinate => Porphobilinogen. Reaction R00036 (AOC04_09165), as in step 4 of module M00121.
4) Porphobilinogen => Hydroxymethylbilane. Reaction R00084 (AOC04_19610), as in step 5 of module M00121.
5) Hydroxymethylbilane => Uroporphyrinogen III. Reaction R03165 (AOC04_19605), as in step 6 of module M00121.
6) Uroporphyrinogen III => Precorrin 2. 2 S-Adenosyl-L-methionine + Uroporphyrinogen III <=> 2 S-Adenosyl-L-homocysteine + Precorrin 2 (R03194, EC 2.1.1.107). Catalysed by uroporphyrin-III C-methyltransferase / precorrin-2 dehydrogenase / sirohydrochlorin ferrochelatase: AOC04_04725; uroporphyrin-III C-methyltransferase: AOC04_19600.
7) Precorrin 2 => Sirohydrochlorin. Precorrin 2 + NAD+ <=> Sirohydrochlorin + NADH + H+ (R03947, EC 1.3.1.76). Catalysed by uroporphyrin-III C-methyltransferase / precorrin-2 dehydrogenase / sirohydrochlorin ferrochelatase: AOC04_04725.
8) Sirohydrochlorin => Siroheme. Siroheme + 2 H+ <=> Fe2+ + Sirohydrochlorin (R02864, EC 4.99.1.4). Catalysed by uroporphyrin-III C-methyltransferase / precorrin-2 dehydrogenase / sirohydrochlorin ferrochelatase: AOC04_04725.

Pyridoxal phosphate biosynthesis, erythrose-4P => pyridoxal-P (module M00124, complete in this genome)
1) D-Erythrose 4-phosphate <=> 4-Phospho-D-erythronate. D-Erythrose 4-phosphate + NAD+ + H2O <=> 4-Phospho-D-erythronate + NADH + H+ (R01825, EC 1.2.1.72). Catalysed by D-erythrose 4-phosphate dehydrogenase: gapA (AOC04_21845).
2) 4-Phospho-D-erythronate <=> 2-Oxo-3-hydroxy-4-phosphobutanoate. 4-Phospho-D-erythronate + NAD+ <=> 2-Oxo-3-hydroxy-4-phosphobutanoate + NADH + H+ (R04210, EC 1.1.1.290). Catalysed by erythronate-4-phosphate dehydrogenase: AOC04_05140.
3) 2-Oxo-3-hydroxy-4-phosphobutanoate <=> O-Phospho-4-hydroxy-L-threonine. O-Phospho-4-hydroxy-L-threonine + 2-Oxoglutarate <=> 2-Oxo-3-hydroxy-4-phosphobutanoate + L-Glutamate (R05085, EC 2.6.1.52). Catalysed by phosphoserine aminotransferase: AOC04_04830.
4) O-Phospho-4-hydroxy-L-threonine => 2-Amino-3-oxo-4-phosphonooxybutyrate. O-Phospho-4-hydroxy-L-threonine + NAD+ <=> 2-Amino-3-oxo-4-phosphonooxybutyrate + NADH + H+ (R05681, EC 1.1.1.262). Catalysed by 4-hydroxythreonine-4-phosphate dehydrogenase: AOC04_22375.
5) 2-Amino-3-oxo-4-phosphonooxybutyrate => 3-Amino-2-oxopropyl phosphate. 2-Amino-3-oxo-4-phosphonooxybutyrate <=> 3-Amino-2-oxopropyl phosphate + CO2 (R07406, EC 1.1.1.262). Catalysed by 4-hydroxythreonine-4-phosphate dehydrogenase: AOC04_22375.
6) 3-Amino-2-oxopropyl phosphate => Pyridoxine phosphate. 3-Amino-2-oxopropyl phosphate + 1-Deoxy-D-xylulose 5-phosphate <=> Pyridoxine phosphate + Orthophosphate + 2 H2O (R05838, EC 2.6.99.2). Catalysed by pyridoxine 5-phosphate synthase: AOC04_15550.
7) Pyridoxine phosphate => Pyridoxal phosphate. Pyridoxine phosphate + Oxygen <=> Hydrogen peroxide + Pyridoxal phosphate (R00278, EC 1.4.3.5). Catalysed by pyridoxamine 5'-phosphate oxidase: AOC04_01955.

Pyrimidine ribonucleotide biosynthesis, UMP => UDP/UTP,CDP/CTP (module M00052, complete in this genome)
1) UMP <=> UDP. ATP + UMP <=> ADP + UDP (R00158, EC 2.7.4.22). Catalysed by uridylate kinase: AOC04_15145.
2) UDP <=> UTP. ATP + UDP <=> ADP + UTP (R00156, EC 2.7.4.6). Catalysed by nucleoside-diphosphate kinase: AOC04_01440.
3) UTP => CTP. ATP + UTP + Ammonia <=> ADP + Orthophosphate + CTP (R00571, EC 6.3.4.2). Catalysed by CTP synthase: pyrG (AOC04_15065). Alternatively: ATP + UTP + L-Glutamine + H2O <=> ADP + Orthophosphate + CTP + L-Glutamate (R00573, EC 6.3.4.2). Catalysed by CTP synthase: pyrG.
4) CTP <=> CDP. ATP + CDP <=> ADP + CTP (R00570, EC 2.7.4.6). Catalysed by nucleoside-diphosphate kinase: AOC04_01440.

NAD biosynthesis, aspartate => quinolinate => NAD (module M00115, complete in this genome)
1) L-Aspartate => Iminoaspartate. L-Aspartate + Oxygen <=> Iminoaspartate + Hydrogen peroxide (R00481, EC 1.4.3.16). Catalysed by L-aspartate oxidase: AOC04_14870.
2) Iminoaspartate => Quinolinate. Quinolinate + 2 H2O + Orthophosphate <=> Iminoaspartate + Glycerone phosphate (R04292, EC 2.5.1.72). Catalysed by quinolinate synthase: AOC04_13830.
3) Quinolinate => Nicotinate D-ribonucleotide. Nicotinate D-ribonucleotide + Diphosphate + CO2 <=> Quinolinate + 5-Phospho-alpha-D-ribose 1-diphosphate (R03348, EC 2.4.2.19). Catalysed by nicotinate-nucleotide pyrophosphorylase (carboxylating): AOC04_00595.
4) Nicotinate D-ribonucleotide => Deamino-NAD+. ATP + Nicotinate D-ribonucleotide <=> Diphosphate + Deamino-NAD+ (R03005, EC 2.7.7.18). Catalysed by nicotinate-nucleotide adenylyltransferase: AOC04_23115.
5) Deamino-NAD+ => NAD+. ATP + Deamino-NAD+ + Ammonia <=> AMP + Diphosphate + NAD+ (R00189, EC 6.3.1.5). Catalysed by NAD+ synthase: nadE (AOC04_17985).

Coenzyme A biosynthesis, pantothenate => CoA (module M00120, complete in this genome)
1) Pantothenate => D-4'-Phosphopantothenate. ATP + Pantothenate <=> ADP + D-4'-Phosphopantothenate (R03018, EC 2.7.1.33). Catalysed by type III pantothenate kinase: AOC04_22565.
2) D-4'-Phosphopantothenate => (R)-4'-Phosphopantothenoyl-L-cysteine. CTP + D-4'-Phosphopantothenate + L-Cysteine <=> CMP + Diphosphate + (R)-4'-Phosphopantothenoyl-L-cysteine (R04231, EC 6.3.2.5). Catalysed by phosphopantothenoylcysteine decarboxylase / phosphopantothenate---cysteine ligase: AOC04_20655.
3) (R)-4'-Phosphopantothenoyl-L-cysteine => Pantetheine 4'-phosphate. (R)-4'-Phosphopantothenoyl-L-cysteine <=> Pantetheine 4'-phosphate + CO2 (R03269, EC 4.1.1.36). Catalysed by phosphopantothenoylcysteine decarboxylase / phosphopantothenate---cysteine ligase: AOC04_20655.
4) Pantetheine 4'-phosphate => Dephospho-CoA. ATP + Pantetheine 4'-phosphate <=> Diphosphate + Dephospho-CoA (R03035, EC 2.7.7.3). Catalysed by pantetheine-phosphate adenylyltransferase: AOC04_21470.
5) Dephospho-CoA => CoA. ATP + Dephospho-CoA <=> ADP + CoA (R00130, EC 2.7.1.24). Catalysed by dephospho-CoA kinase: AOC04_00565.

Biotin biosynthesis, pimeloyl-ACP/CoA => biotin (module M00123, complete in this genome)
1) Pimeloyl-[acyl-carrier protein] => 8-Amino-7-oxononanoate. Pimeloyl-[acyl-carrier protein] + L-Alanine <=> 8-Amino-7-oxononanoate + Acyl-carrier protein + CO2 (R10124, EC 2.3.1.47). Catalysed by 8-amino-7-oxononanoate synthase: AOC04_22200.
2) New starting compound: Pimeloyl-CoA => 8-Amino-7-oxononanoate. Pimeloyl-CoA + L-Alanine <=> 8-Amino-7-oxononanoate + CoA + CO2 (R03210, EC 2.3.1.47). Catalysed by 8-amino-7-oxononanoate synthase: AOC04_22200.
3) 8-Amino-7-oxononanoate => 7,8-Diaminononanoate. S-Adenosyl-L-methionine + 8-Amino-7-oxononanoate <=> S-Adenosyl-4-methylthio-2-oxobutanoate + 7,8-Diaminononanoate (R03231, EC 2.6.1.62). Catalysed by adenosylmethionine---8-amino-7-oxononanoate aminotransferase: AOC04_21740.
4) 7,8-Diaminononanoate => Dethiobiotin. ATP + 7,8-Diaminononanoate + CO2 <=> ADP + Orthophosphate + Dethiobiotin (R03182, EC 6.3.3.3). Catalysed by dethiobiotin synthetase: AOC04_22215.
5) Dethiobiotin => Biotin. Dethiobiotin + Sulfur donor + 2 S-Adenosyl-L-methionine + 2 e- + 2 H+ <=> Biotin + 2 L-Methionine + 2 5'-Deoxyadenosine (R01078, EC 2.8.1.6). Catalysed by biotin synthase: AOC04_22195.

Molybdenum cofactor biosynthesis, GTP => molybdenum cofactor (module M00880, complete in this genome)
1) GTP => (8S)-3',8-Cyclo-7,8-dihydroguanosine 5'-triphosphate. GTP + S-Adenosyl-L-methionine + Reduced acceptor <=> (8S)-3',8-Cyclo-7,8-dihydroguanosine 5'-triphosphate + 5'-Deoxyadenosine + L-Methionine + Acceptor (R09394, EC 4.1.99.22). Catalysed by GTP 3',8-cyclase: AOC04_03180.
2) (8S)-3',8-Cyclo-7,8-dihydroguanosine 5'-triphosphate => Precursor Z. (8S)-3',8-Cyclo-7,8-dihydroguanosine 5'-triphosphate + H2O <=> Precursor Z + Diphosphate (R11372, EC 4.6.1.17). Catalysed by cyclic pyranopterin monophosphate synthase: moaC (AOC04_15690).
3) Precursor Z => Molybdopterin. Precursor Z + 2 Thiocarboxy-[sulfur-carrier protein] <=> Molybdopterin + 2 Sulfur-carrier protein (R09395, EC 2.8.1.12). Catalysed by molybdopterin synthase catalytic subunit: AOC04_15680.
4) Molybdopterin => Adenylated molybdopterin. ATP + Molybdopterin <=> Diphosphate + Adenylated molybdopterin (R09726, EC 2.7.7.75). Catalysed by molybdopterin adenylyltransferase: AOC04_03695.
5) Adenylated molybdopterin => Molybdoenzyme molybdenum cofactor. Adenylated molybdopterin + Molybdate <=> Molybdoenzyme molybdenum cofactor + AMP + H2O (R09735, EC 2.10.1.1). Catalysed by molybdopterin molybdotransferase: AOC04_03700.

Adenine ribonucleotide biosynthesis, IMP => ADP,ATP (module M00049, complete in this genome)
1) IMP => N6-(1,2-Dicarboxyethyl)-AMP. GTP + IMP + L-Aspartate <=> GDP + Orthophosphate + N6-(1,2-Dicarboxyethyl)-AMP (R01135, EC 6.3.4.4). Catalysed by adenylosuccinate synthase: AOC04_18070.
2) N6-(1,2-Dicarboxyethyl)-AMP => AMP. N6-(1,2-Dicarboxyethyl)-AMP <=> Fumarate + AMP (R01083, EC 4.3.2.2). Catalysed by adenylosuccinate lyase: AOC04_04645.
3) AMP => ADP. ATP + AMP <=> 2 ADP (R00127, EC 2.7.4.3). Catalysed by adenylate kinase: AOC04_15280.
4) ADP => ATP. ATP + NDP <=> ADP + Nucleoside triphosphate (R00331, EC 2.7.4.6). Catalysed by nucleoside-diphosphate kinase: AOC04_01440.

Lipoic acid biosynthesis, plants and bacteria, octanoyl-ACP => dihydrolipoyl-E2/H (module M00881, complete in this genome)
1) Octanoyl-[acp] => [Lipoyl-carrier protein E2]-N6-octanoyl-L-lysine. Octanoyl-[acp] + Lipoyl-carrier protein E2 <=> [Lipoyl-carrier protein E2]-N6-octanoyl-L-lysine + Acyl-carrier protein (R12427, EC 2.3.1.181). Catalysed by lipoyl(octanoyl) transferase: AOC04_23160.
